One subsystem of Path2Models BMID000000141309, a genome-scale metabolic model of Escherichia coli O157:H7 str. Sakai: 4 reactions and 6 genes.
The model assigns no subsystems; reactions are grouped by the KEGG pathway of their KEGG reaction, so a group may be only a fragment of its pathway. Arrows are two-way because the pipeline did not curate directions.

reaction | equation | compartment | EC | gene rule | PMID
trans-3-Chloro-2-propene-1-ol:NAD+ oxidoreductase | H(+) + NADH(2-) + trans-3-Chloroallyl aldehyde <=> 3-chloroprop-2-en-1-ol + NAD(+) | intracellular | 1.1.1.1 | ECs0411 or ECs1741 or ECs2082 or ECs4466 | -
cis-3-chloro-2-propene-1-ol:NAD+ oxidoreductase | H(+) + NADH(2-) + cis-3-Chloroallyl aldehyde <=> cis-3-chloroprop-2-en-1-ol + NAD(+) | intracellular | 1.1.1.1 | ECs0411 or ECs1741 or ECs2082 or ECs4466 | -
toluene dioxygenase | 4 H(+) + 3 Cl(-) + glyoxylate + NAD(+) <=> H(+) + NADH(2-) + trichloroethene + H2O + dioxygen | intracellular | 1.14.12.11 | ECs3406 or ECs3408 | -
toluene dioxygenase | 5 H(+) + 2 formate + 3 Cl(-) + NAD(+) <=> H(+) + NADH(2-) + trichloroethene + 2 H2O + dioxygen | intracellular | 1.14.12.11 | ECs3406 or ECs3408 | -

Subsystem: Chloroalkane and chloroalkene degradation